# Sulfur cycle - Mycobacterium paragordonae
KEGG pathway mpag01320
Organism: Mycobacterium paragordonae (Prokaryotes > Bacteria > Actinomycetota > Mycobacterium)
Projected from a reference pathway through KEGG orthologs, so not all of it need apply to this organism.
Class: Pathway map

[Assimilatory sulfate reduction, sulfate => H2S (module M00176, complete in this genome)]
1) Sulfate => Adenylyl sulfate. ATP + Sulfate <=> Diphosphate + Adenylyl sulfate (R00529, EC 2.7.7.4). Catalysed by bifunctional enzyme CysN/CysC: cysC (C0J29_22725), cysC (C0J29_23370); sulfate adenylyltransferase subunit 2: C0J29_22730, C0J29_23365.
2) Adenylyl sulfate => 3'-Phosphoadenylyl sulfate. ATP + Adenylyl sulfate <=> ADP + 3'-Phosphoadenylyl sulfate (R00509, EC 2.7.1.25). Catalysed by bifunctional enzyme CysN/CysC: cysC.
3) 3'-Phosphoadenylyl sulfate => Sulfite. Thioredoxin + 3'-Phosphoadenylyl sulfate <=> Thioredoxin disulfide + Sulfite + Adenosine 3',5'-bisphosphate (R02021, EC 1.8.4.8). Catalysed by phosphoadenosine phosphosulfate reductase: C0J29_20700, C0J29_31640.
4) Sulfite => Hydrogen sulfide. Hydrogen sulfide + 3 NADP+ + 3 H2O <=> Sulfite + 3 NADPH + 3 H+ (R00858, EC 1.8.1.2). Catalysed by sulfite reductase (NADPH) flavoprotein alpha-component: C0J29_20275. Alternatively: Hydrogen sulfide + 6 Oxidized ferredoxin + 3 H2O <=> Sulfite + 6 Reduced ferredoxin + 6 H+ (R00859, EC 1.8.7.1). Catalysed by sulfite reductase (ferredoxin): C0J29_20695.

[Further reactions]
- Hydrogen sulfide => L-Cysteine. O-Acetyl-L-serine + Hydrogen sulfide <=> L-Cysteine + Acetate (R00897, EC 2.5.1.47). Catalysed by cysteine synthase: cysK (C0J29_20360), C0J29_28485.

[Modules complete in this genome]
- Cysteine biosynthesis, serine => cysteine (M00021)
- Assimilatory sulfate reduction, sulfate => H2S (M00176)
